Phospholipid Biosynthesis CL(12:0/10:0/12:0/10:0) (SMP0562215)

Organism: Bacteroides fragilis YCH46
Category: Metabolite Pathway / Metabolic
Propagated by homology from SMP0001779

Summary:
Phospholipids are membrane components in E. coli. The major phospholipids of E. coli are phosphatidylethanolamine, phosphatidylglycerol, and cardiolipin. All phospholipids contain sn-glycerol-3-phosphate esterified with fatty acids at the sn-1 and sn-2 positions. The reaction starts from a glycerone phosphate (dihydroxyacetone phosphate) produced in glycolysis. The glycerone phosphate is transformed into an sn-glycerol 3-phosphate (glycerol 3 phosphate) by NADPH-driven glycerol-3-phosphate dehydrogenase. sn-Glycerol 3-phosphate is transformed to a 1-acyl-sn-glycerol 3-phosphate (lysophosphatidic acid). This can be achieved by an sn-glycerol-3-phosphate acyltransferase that interacts either with a long-chain acyl-CoA or with an acyl-[acp]. The 1-acyl-sn-glycerol 3-phosphate is transformed into a 1,2-diacyl-sn-glycerol 3-phosphate (phosphatidic acid) through a 1-acylglycerol-3-phosphate O-acyltransferase. This compound is then converted into a CPD-diacylglycerol through a CTP phosphatidate cytididyltransferase. CPD-diacylglycerol can be transformed either into an L-1-phosphatidylserine or an L-1-phosphatidylglycerol-phosphate through a phosphatidylserine synthase or a phosphatidylglycerophosphate synthase, respectively. The L-1-phosphatidylserine transforms into L-1-phosphatidylethanolamine through a phosphatidylserine decarboxylase. On the other hand, L-1-phosphatidylglycerol-phosphate gets transformed into an L-1-phosphatidyl-glycerol through a phosphatidylglycerophosphatase. These 2 products combine to produce a cardiolipin and an ethanolamine. The L-1 phosphatidyl-glycerol can also interact with cardiolipin synthase resulting in a glycerol and a cardiolipin.